Squalene and cholesterol synthesis in Escherichia coli 90 2281
Subsystem of AGORA2 Escherichia coli 90 2281, a genome-scale metabolic model of Escherichia coli 90 2281, version 2.01. It holds 4 reactions and 7 genes.

1. Diphosphomevalonate Decarboxylase, Cytosol (DPMVDc)
   (R)-5-Diphosphomevalonate + ATP -> ADP + CO2 + Isopentenyl diphosphate + phosphate  (cytosol)
   Genes: WP_000137640.1

2. Isopentenyl-Diphosphate D-Isomerase (IPDDI), EC 5.3.3.2
   Isopentenyl diphosphate <-> Dimethylallyl diphosphate  (cytosol)
   Genes: BC09_RS06975 or WP_001192814.1

3. (2E,6E)-farnesyl-diphosphate diphosphate-lyase(alpha-farnesene-forming) (FDPDPL)
   Farnesyl diphosphate <-> alpha-Farnesene + Diphosphate  (cytosol)
   Genes: BC09_RS09600 or WP_001297933.1

4. Mevalonate Kinase (ATP) Cytosol (MEVK1c)
   ATP + (R)-mevalonate -> (R)-5-phosphonatomevalonate(3-) + ADP + H+  (cytosol)
   Genes: WP_001219315.1 or BC09_RS09465

Genes: WP_000137640.1, BC09_RS09600, WP_001297933.1, BC09_RS06975, WP_001192814.1, WP_001219315.1, BC09_RS09465